blankName (saracardoso/Metabolic_Models): Pyruvate metabolism
Organism: Homo sapiens
33 reactions and 47 genes.

1. MAR01568, EC 1.2.1.4, 1.2.1.5
   acetaldehyde + H2O + NAD+ -> acetate + 2 H+ + NADH  (cytosol)
   Genes: ALDH3B1 or ALDH3A1 or ALDH3B2 or ALDH1A3
   Evidence: PMID 11790142, 2060039, 2549038, 4387261, 8155713, 8328987 Closed in the default model.

2. MAR04087, EC 1.1.1.38, 1.1.1.39
   malate + NAD+ -> CO2 + NADH + pyruvate  (mitochondria)
   Genes: ME2 or ME3
   Evidence: PMID 15989682, 16171388, 4407365, 4778267, 7757881, 8106447 Closed in the default model.

3. MAR04143, EC 6.4.1.1
   ATP + HCO3- + pyruvate -> ADP + H+ + OAA + Pi  (mitochondria)
   Genes: PC
   Evidence: PMID 12437512, 7918683

4. MAR04103, EC 4.1.1.32
   GTP + OAA -> CO2 + GDP + PEP  (mitochondria)
   Genes: PCK2
   Evidence: PMID 11851336, 14505680, 728402, 8325643, 8645161 Closed in the default model.

5. MAR04280, EC 1.1.1.27
   H+ + NADH + pyruvate <-> L-lactate + NAD+  (mitochondria)
   Genes: LDHB or LDHA or UEVLD or LDHC or LDHAL6A or LDHAL6B
   Evidence: PMID 12042361, 17045662, 7449128, 9927705, 18253497

6. MAR04089, EC 1.1.1.38, 1.1.1.40
   malate + NADP+ -> CO2 + NADPH + pyruvate  (cytosol)
   Genes: RWDD2A or ME1
   Evidence: PMID 15989682, 16171388, 1935931, 4407365, 4778267, 7757881, 8106447 Closed in the default model.

7. MAR08512, EC 1.1.2.4
   D-lactate + NAD+ <-> H+ + NADH + pyruvate  (cytosol)
   Genes: LDHD

8. MAR04091, EC 1.1.1.38, 1.1.1.40
   malate + NADP+ -> CO2 + NADPH + pyruvate  (mitochondria)
   Genes: ME2 or ME3
   Evidence: PMID 15989682, 16171388, 1935931, 4407365, 4778267, 7757881, 8106447 Closed in the default model.

9. MAR04093, EC 3.1.2.1
   acetyl-CoA + H2O -> acetate + CoA + H+  (cytosol)
   Genes: ACOT12
   Evidence: PMID 11322891, 12545200, 16951743, 34392, 6151837, 7696329 Closed in the default model.

10. MAR04095, EC 3.1.2.1
   acetyl-CoA + H2O -> acetate + CoA + H+  (mitochondria)
   Genes: ACOT12
   Evidence: PMID 11322891, 12545200, 16951743, 34392, 6151837, 7696329 Closed in the default model.

11. MAR04101, EC 4.1.1.32
   GTP + OAA -> CO2 + GDP + PEP  (cytosol)
   Genes: PCK1
   Evidence: PMID 11851336, 14505680, 728402, 8325643, 8645161 Closed in the default model.

12. MAR04193, EC 2.7.1.40
   CDP + H+ + PEP -> CTP + pyruvate  (cytosol)
   Genes: PKM or PKLR
   Evidence: PMID 1009117, 7154942

13. MAR08498
   acetone + H+ + NADPH + O2 -> H2O + hydroxyacetone + NADP+  (cytosol)
   Genes: CYP2E1 Closed in the default model.

14. MAR08499
   H+ + hydroxyacetone + NADPH + O2 -> 2 H2O + methylglyoxal + NADP+  (cytosol)
   Genes: CYP2E1 Closed in the default model.

15. MAR03853, EC 4.4.1.5
   GSH + methylglyoxal -> (R)-S-lactoylglutathione  (cytosol)
   Genes: GLO1 or GLOD4

16. MAR03857, EC 3.1.2.6
   (R)-S-lactoylglutathione + H2O -> D-lactate + GSH + H+  (cytosol)
   Genes: HAGH or HAGHL Closed in the default model.

17. MAR03859, EC 1.1.2.4
   D-lactate [cytosol] + 2 ferricytochrome C [mitochondria] -> 2 ferrocytochrome C [mitochondria] + 2 H+ [cytosol] + pyruvate [cytosol]
   Genes: LDHD or CYB5D1 Closed in the default model.

18. MAR08502, EC 1.1.1.1
   (R)-S-lactoylglutathione + H+ + NADH -> D-lactaldehyde + GSH + NAD+  (cytosol)
   Genes: ADHFE1 or ADH6 or ADH1A or ADH7 or ADH1B or ADH5 or ADH4 or ADH1C Closed in the default model.

19. MAR08504, EC 1.2.1.3
   D-lactaldehyde + H2O + NAD+ -> D-lactate + 2 H+ + NADH  (cytosol)
   Genes: ALDH3A2 or ALDH2 or ALDH1B1 or ALDH9A1 or ALDH7A1 Closed in the default model.

20. MAR08509, EC 1.1.1.21, 1.1.1.2
   D-lactaldehyde + H+ + NADPH -> NADP+ + propane-1,2-diol  (cytosol)
   Genes: AKR7A2 or AKR1B1 or AKR1A1

21. MAR08507
   NAD+ + propane-1,2-diol -> D-lactaldehyde + H+ + NADH  (cytosol)
   Genes: ADHFE1 or ADH6 or PTGR3 or ADH1A or ADH7 or ADH1B or ADH5 or ADH4 or ADH1C Closed in the default model.

22. MAR08508
   NAD+ + propane-1,2-diol -> H+ + lactaldehyde + NADH  (cytosol)
   Genes: ADHFE1 or ADH6 or PTGR3 or ADH1A or ADH7 or ADH1B or ADH5 or ADH4 or ADH1C Closed in the default model.

23. MAR03855, EC 1.1.1.21
   H+ + lactaldehyde + NADPH -> NADP+ + propane-1,2-diol  (cytosol)
   Genes: AKR1B1 or AKR1B10 Closed in the default model.

24. MAR08503, EC 1.2.1.4, 1.2.1.5
   H2O + lactaldehyde + NAD+ -> 2 H+ + L-lactate + NADH  (cytosol)
   Genes: ALDH3B1 or ALDH3A2 or ALDH3A1 or ALDH3B2 or ALDH9A1 or ALDH7A1 or ALDH1A3 Closed in the default model.

25. MAR08514, EC 1.1.2.4
   2 ferricytochrome C [mitochondria] + L-lactate [cytosol] -> 2 ferrocytochrome C [mitochondria] + 2 H+ [cytosol] + pyruvate [cytosol]
   Genes: LDHD or CYB5D1 Closed in the default model.

26. MAR03854, EC 1.1.1.21
   H+ + methylglyoxal + NADH -> lactaldehyde + NAD+  (cytosol)
   Genes: AKR1B1 or AKR1B10 Closed in the default model.

27. MAR08497, EC 1.1.1.21, 1.1.1.2
   H+ + methylglyoxal + NADPH -> hydroxyacetone + NADP+  (cytosol)
   Genes: AKR7A2 or AKR1B1 or AKR1A1

28. MAR08500, EC 1.1.1.21, 1.1.1.2
   H+ + hydroxyacetone + NADPH -> NADP+ + propane-1,2-diol  (cytosol)
   Genes: AKR7A2 or AKR1B1 or AKR1A1

29. MAR08501, EC 1.1.1.79, 1.1.1.81
   H+ + methylglyoxal + NADPH -> D-lactaldehyde + NADP+  (cytosol)
   Genes: GRHPR

30. MAR08506, EC 1.2.1.3
   H2O + lactaldehyde + NAD+ -> 2 H+ + L-lactate + NADH  (mitochondria)
   Genes: ALDH3A2 or ALDH2 or ALDH1B1 or ALDH9A1 or ALDH7A1 Closed in the default model.

31. MAR08511, EC 3.1.2.6
   (R)-S-lactoylglutathione + H2O -> D-lactate + GSH + H+  (mitochondria)
   Genes: HAGH or HAGHL

32. MAR08516
   DHAP -> methylglyoxal + Pi  (cytosol)
   Genes: AUH Closed in the default model.

33. MAR08517, EC 4.2.3.3
   GAP -> methylglyoxal + Pi  (cytosol) Closed in the default model.